One subsystem of AGORA2 Escherichia coli 1357, a genome-scale metabolic model of Escherichia coli 1357, version 2.01: 3 reactions and 1 gene.

- H2O + Melibiose => D-Galactose + D-glucose in the cytosol. a-galactosidase (melibiose) (EC 3.2.1.22), encoded by ECOK1357_RS03485.
- H2O + Stachyose <=> D-Galactose + Raffinose in the cytosol. a-galactosidase (stachyose) (EC 3.2.1.22), encoded by ECOK1357_RS03485.
- H2O + Raffinose => D-Galactose + Sucrose in the cytosol. Raffinose galactohydrolase (EC 3.2.1.22), encoded by ECOK1357_RS03485.

Subsystem: Plant polysaccharide degradation